# Glycolysis / Gluconeogenesis - Pseudomonas aeruginosa PA38182
KEGG pathway paeu00010
Organism: Pseudomonas aeruginosa PA38182 (Prokaryotes > Bacteria > other Gammaproteobacteria > Pseudomonas)
The steps and any description are KEGG's general ones. This genome's genes are matched to them by orthology.
Only part of this genome's gene assignments is listed here.
Class: Metabolism > Carbohydrate metabolism

Glycolysis is the process of converting glucose into pyruvate and generating small amounts of ATP (energy) and NADH (reducing power). It is a central pathway that produces important precursor metabolites: six-carbon compounds of glucose-6P and fructose-6P and three-carbon compounds of glycerone-P, glyceraldehyde-3P, glycerate-3P, phosphoenolpyruvate, and pyruvate. Acetyl-CoA, another important precursor metabolite, is produced by oxidative decarboxylation of pyruvate. When the enzyme genes of this pathway are examined in completely sequenced genomes, the reaction steps of three-carbon compounds from glycerone-P to pyruvate form a conserved core module, which is found in almost all organisms and which sometimes contains operon structures in bacterial genomes. Gluconeogenesis is a synthesis pathway of glucose from noncarbohydrate precursors. It is essentially a reversal of glycolysis with minor variations of alternative paths.

Gluconeogenesis, oxaloacetate => fructose-6P (module M00003, complete in this genome):
(1) Oxaloacetate => Phosphoenolpyruvate. ATP + Oxaloacetate <=> ADP + Phosphoenolpyruvate + CO2 (R00341, EC 4.1.1.49). Catalysed by phosphoenolpyruvate carboxykinase (ATP): pckA (BN889_05775).
(2) Phosphoenolpyruvate <=> 2-Phospho-D-glycerate. 2-Phospho-D-glycerate <=> Phosphoenolpyruvate + H2O (R00658, EC 4.2.1.11). Catalysed by enolase 1/2/3: eno (BN889_04024).
(3) 2-Phospho-D-glycerate <=> 3-Phospho-D-glycerate (R01518, EC 5.4.2.12). Catalysed by 2,3-bisphosphoglycerate-independent phosphoglycerate mutase: pgm (BN889_05702).
(4) 3-Phospho-D-glycerate <=> 3-Phospho-D-glyceroyl phosphate. ATP + 3-Phospho-D-glycerate <=> ADP + 3-Phospho-D-glyceroyl phosphate (R01512, EC 2.7.2.3). Catalysed by phosphoglycerate kinase: pgk (BN889_00637).
(5) 3-Phospho-D-glyceroyl phosphate <=> D-Glyceraldehyde 3-phosphate. D-Glyceraldehyde 3-phosphate + Orthophosphate + NAD+ <=> 3-Phospho-D-glyceroyl phosphate + NADH + H+ (R01061, EC 1.2.1.12, 1.2.1.59). Catalysed by glyceraldehyde 3-phosphate dehydrogenase (phosphorylating): BN889_03353, gapA (BN889_03545); glyceraldehyde-3-phosphate dehydrogenase (NAD(P)+) (phosphorylating): BN889_06934. Alternatively: D-Glyceraldehyde 3-phosphate + Orthophosphate + NADP+ <=> 3-Phospho-D-glyceroyl phosphate + NADPH + H+ (R01063, EC 1.2.1.59). Catalysed by glyceraldehyde-3-phosphate dehydrogenase (NAD(P)+) (phosphorylating): BN889_06934.
(6) D-Glyceraldehyde 3-phosphate <=> Glycerone phosphate (R01015, EC 5.3.1.1). Catalysed by triosephosphate isomerase (TIM): tpiA (BN889_05287).
(7) Glycerone phosphate + D-Glyceraldehyde 3-phosphate <=> D-Fructose 1,6-bisphosphate. D-Fructose 1,6-bisphosphate <=> Glycerone phosphate + D-Glyceraldehyde 3-phosphate (R01068, EC 4.1.2.13). Catalysed by fructose-bisphosphate aldolase, class II: fda (BN889_00640).
(8) D-Fructose 1,6-bisphosphate => D-Fructose 6-phosphate. D-Fructose 1,6-bisphosphate + H2O <=> D-Fructose 6-phosphate + Orthophosphate (R00762, EC 3.1.3.11). Catalysed by fructose-1,6-bisphosphatase I: fbp (BN889_05677).

Pyruvate oxidation, pyruvate => acetyl-CoA (module M00307, complete in this genome):
(1) Pyruvate + Thiamin diphosphate => 2-(alpha-Hydroxyethyl)thiamine diphosphate. Pyruvate + Thiamin diphosphate <=> 2-(alpha-Hydroxyethyl)thiamine diphosphate + CO2 (R00014, EC 1.2.4.1). Catalysed by pyruvate dehydrogenase E1 component: aceE (BN889_05565).
(2) 2-(alpha-Hydroxyethyl)thiamine diphosphate + Enzyme N6-(lipoyl)lysine <=> [Dihydrolipoyllysine-residue acetyltransferase] S-acetyldihydrolipoyllysine + Thiamin diphosphate (R03270, EC 1.2.4.1). Catalysed by pyruvate dehydrogenase E1 component: aceE.
(3) [Dihydrolipoyllysine-residue acetyltransferase] S-acetyldihydrolipoyllysine <=> Acetyl-CoA + Enzyme N6-(dihydrolipoyl)lysine. Acetyl-CoA + Enzyme N6-(dihydrolipoyl)lysine <=> CoA + [Dihydrolipoyllysine-residue acetyltransferase] S-acetyldihydrolipoyllysine (R02569, EC 2.3.1.12). Catalysed by pyruvate dehydrogenase E2 component (dihydrolipoyllysine-residue acetyltransferase): BN889_04617, aceF (BN889_05566).
* Alternative to steps 1-3: Pyruvate => Acetyl-CoA. Pyruvate + CoA + NAD+ <=> Acetyl-CoA + CO2 + NADH + H+ (R00209, EC 1.2.1.104). Catalysed by pyruvate dehydrogenase E1 component: aceE; dihydrolipoyl dehydrogenase: lpdG_2 (BN889_01698), lpdV (BN889_02455), lpd3 (BN889_05377); pyruvate dehydrogenase E2 component (dihydrolipoyllysine-residue acetyltransferase): BN889_04617, aceF.
(4) Enzyme N6-(dihydrolipoyl)lysine <=> Enzyme N6-(lipoyl)lysine. Enzyme N6-(dihydrolipoyl)lysine + NAD+ <=> Enzyme N6-(lipoyl)lysine + NADH + H+ (R07618, EC 1.8.1.4). Catalysed by dihydrolipoyl dehydrogenase: lpdG_2, lpdV, lpd3.

Glycolysis (Embden-Meyerhof pathway), glucose => pyruvate (module M00001, partly present):
(1) alpha-D-Glucose => alpha-D-Glucose 6-phosphate. ATP + alpha-D-Glucose <=> ADP + alpha-D-Glucose 6-phosphate (R01786, EC 2.7.1.2). Catalysed by glucokinase: glk (BN889_03543).
(2) alpha-D-Glucose 6-phosphate <=> D-Fructose 6-phosphate (R13199, EC 5.3.1.9). Catalysed by glucose-6-phosphate isomerase: pgi (BN889_05269).
(3) D-Fructose 6-phosphate => D-Fructose 1,6-bisphosphate. Reaction R00756 or R05805.
(4) D-Fructose 1,6-bisphosphate <=> Glycerone phosphate + D-Glyceraldehyde 3-phosphate. Reaction R01068 (fda), as in step 7 of module M00003.
(5) Glycerone phosphate <=> D-Glyceraldehyde 3-phosphate. Reaction R01015 (tpiA), as in step 6 of module M00003.
(6) D-Glyceraldehyde 3-phosphate <=> 3-Phospho-D-glyceroyl phosphate. Reaction R01061 (BN889_03353, gapA, BN889_06934), as in step 5 of module M00003. Alternatively: Reaction R01063 (BN889_06934), as in step 5 of module M00003.
(7) 3-Phospho-D-glyceroyl phosphate <=> 3-Phospho-D-glycerate. Reaction R01512 (pgk), as in step 4 of module M00003.
(8) 3-Phospho-D-glycerate <=> 2-Phospho-D-glycerate. Reaction R01518 (pgm), as in step 3 of module M00003.
(9) 2-Phospho-D-glycerate <=> Phosphoenolpyruvate. Reaction R00658 (eno), as in step 2 of module M00003.
(10) Phosphoenolpyruvate => Pyruvate. ATP + Pyruvate <=> ADP + Phosphoenolpyruvate (R00200, EC 2.7.1.40). Catalysed by pyruvate kinase: pykA (BN889_04817).

Further reactions:
* beta-D-Glucose => beta-D-Glucose 6-phosphate. ATP + beta-D-Glucose <=> ADP + beta-D-Glucose 6-phosphate (R01600, EC 2.7.1.2). Catalysed by glucokinase: glk.
* alpha-D-Glucose 6-phosphate <=> beta-D-Glucose 6-phosphate (R02739, EC 5.1.3.15, 5.3.1.9). Catalysed by glucose-6-phosphate 1-epimerase: BN889_06024; glucose-6-phosphate isomerase: pgi.
* alpha-D-Glucose 6-phosphate <=> beta-D-Fructose 6-phosphate (R02740, EC 5.3.1.9). Catalysed by glucose-6-phosphate isomerase: pgi.
* D-Glyceraldehyde 3-phosphate => 3-Phospho-D-glycerate. D-Glyceraldehyde 3-phosphate + NADP+ + H2O <=> 3-Phospho-D-glycerate + NADPH + H+ (R01058, EC 1.2.1.9). Catalysed by glyceraldehyde-3-phosphate dehydrogenase (NADP+): BN889_02539.
* Pyruvate <=> Phosphoenolpyruvate. ATP + Pyruvate + H2O <=> AMP + Phosphoenolpyruvate + Orthophosphate (R00199, EC 2.7.9.2). Catalysed by pyruvate, water dikinase: ppsA (BN889_01895).
* Acetyl-CoA => Acetate. ATP + Acetate + CoA <=> ADP + Acetyl-CoA + Orthophosphate (R00229, EC 6.2.1.13). Catalysed by acetate---CoA ligase (ADP-forming): pauA (BN889_01071), BN889_05524.
* Acetate => Acetyl-CoA. ATP + Acetate + CoA <=> AMP + Diphosphate + Acetyl-CoA (R00235, EC 6.2.1.1). Catalysed by acetyl-CoA synthetase: acsA_1 (BN889_00924), BN889_02790, acsB (BN889_05270).
* Acetaldehyde <=> Acetate. Acetaldehyde + NAD+ + H2O <=> Acetate + NADH + H+ (R00710, EC 1.2.1.3). Catalysed by aldehyde dehydrogenase (NAD+): BN889_03191.
* Acetaldehyde <=> Acetate. Acetaldehyde + NADP+ + H2O <=> Acetate + NADPH + H+ (R00711, EC 1.2.1.-). Catalysed by aldehyde dehydrogenase: BN889_06595.
* Ethanol <=> Acetaldehyde. Ethanol + NADP+ <=> Acetaldehyde + NADPH + H+ (R00746, EC 1.1.1.2). Catalysed by alcohol dehydrogenase (NADP+): BN889_02483.
* Ethanol <=> Acetaldehyde. Ethanol + NAD+ <=> Acetaldehyde + NADH + H+ (R00754, EC 1.1.1.1). Catalysed by S-(hydroxymethyl)glutathione dehydrogenase / alcohol dehydrogenase: adhC_2 (BN889_04018), adhC-1 (BN889_06862); alcohol dehydrogenase, propanol-preferring: adhA (BN889_06029).
* D-Glucose 1-phosphate <=> alpha-D-Glucose 6-phosphate (R00959, EC 5.4.2.2). Catalysed by phosphomannomutase / phosphoglucomutase: algC (BN889_05902).
* Ethanol <=> Acetaldehyde. Ethanol + 2 Ferricytochrome c <=> 2 Ferrocytochrome c + Acetaldehyde + 2 H+ (R05198, EC 1.1.2.8). Catalysed by alcohol dehydrogenase (cytochrome c): exaA (BN889_02154).
* Ethanol => Acetaldehyde. Ethanol + Ubiquinone <=> Acetaldehyde + Ubiquinol (R09479, EC 1.1.5.5). Catalysed by alcohol dehydrogenase (quinone), cytochrome c subunit: BN889_02474.

Modules complete in this genome:
* Glycolysis, core module involving three-carbon compounds (M00002)
* Gluconeogenesis, oxaloacetate => fructose-6P (M00003)
* Pyruvate oxidation, pyruvate => acetyl-CoA (M00307)
